Model Exported from COBRA Toolbox (emilpaulitz/PCM): Valine, leucine and isoleucine degradation
Organism: an organism or community that the file does not name
6 reactions and 1 gene.

1. L-Leucine:2-oxoglutarate aminotransferase (R01090), EC 2.6.1.42
   alpha-Ketoglutarate, 2-Oxoglutarate + L-Leucine + 0.0860859 prot_G00755 => Glutamate + 4-Methyl-2-oxopentanoate  (chloroplast)
   Genes: ATZin9_3G45160
   Rhea 18321, 18322; KEGG R01090; MetaNetX MNXR192685

2. L-Leucine:2-oxoglutarate aminotransferase (reversible) (R01090_REV), EC 2.6.1.42
   Glutamate + 4-Methyl-2-oxopentanoate + 0.148806 prot_G00755 => alpha-Ketoglutarate, 2-Oxoglutarate + L-Leucine  (chloroplast)
   Genes: ATZin9_3G45160
   Rhea 18321, 18322; KEGG R01090; MetaNetX MNXR192685

3. L-Valine:2-oxoglutarate aminotransferase (R01214), EC 2.6.1.42
   alpha-Ketoglutarate, 2-Oxoglutarate + L-Valine + 0.0846861 prot_G00755 => Glutamate + 3-Methyl-2-oxobutanoate  (chloroplast)
   Genes: ATZin9_3G45160
   Rhea 24813, 24814; KEGG R01214; MetaNetX MNXR96230

4. L-Valine:2-oxoglutarate aminotransferase (reversible) (R01214_REV), EC 2.6.1.42
   Glutamate + 3-Methyl-2-oxobutanoate + 0.0598643 prot_G00755 => alpha-Ketoglutarate, 2-Oxoglutarate + L-Valine  (chloroplast)
   Genes: ATZin9_3G45160
   Rhea 24813, 24814; KEGG R01214; MetaNetX MNXR96230

5. L-Isoleucine:2-oxoglutarate aminotransferase (R02199), EC 2.6.1.42
   alpha-Ketoglutarate, 2-Oxoglutarate + H+, proton + L-Isoleucine + 0.0598643 prot_G00755 => Glutamate + (S)-3-Methyl-2-oxopentanoic acid  (chloroplast)
   Genes: ATZin9_3G45160
   Rhea 24801, 24802; KEGG R02199; MetaNetX MNXR198610

6. L-Isoleucine:2-oxoglutarate aminotransferase (reversible) (R02199_REV), EC 2.6.1.42
   Glutamate + (S)-3-Methyl-2-oxopentanoic acid + 0.0598643 prot_G00755 => alpha-Ketoglutarate, 2-Oxoglutarate + H+, proton + L-Isoleucine  (chloroplast)
   Genes: ATZin9_3G45160
   Rhea 24801, 24802; KEGG R02199; MetaNetX MNXR198610